Transport, Inner Membrane in an organism or community that the file does not name (part 1 of 2)
Subsystem of test_model (AzizBenA/iABA974_SoF1_GEM), a genome-scale metabolic model of an organism or community that the file does not name. It holds 176 reactions and 131 genes.
The model file names no subsystems; reactions are grouped by the subsystem or pathway that their identifiers have in BiGG, VMH, KEGG or MetaCyc, so a group may be only a fragment of its pathway.

1. 1,2 diacylglycerol transport via flipping (periplasm to cytoplasm, n-C12:0)
   1,2-Diacyl-sn-glycerol (didodecanoyl, n-C12:0) [periplasm] => 1,2-Diacyl-sn-glycerol (didodecanoyl, n-C12:0) [cytosol]

2. 1,2 diacylglycerol transport via flipping (periplasm to cytoplasm, n-C14:0)
   1,2-Diacyl-sn-glycerol (ditetradecanoyl, n-C14:0) [periplasm] => 1,2-Diacyl-sn-glycerol (ditetradecanoyl, n-C14:0) [cytosol]

3. 1,2 diacylglycerol transport via flipping (periplasm to cytoplasm, n-C14:1)
   1,2-Diacyl-sn-glycerol (ditetradec-7-enoyl, n-C14:1) [periplasm] => 1,2-Diacyl-sn-glycerol (ditetradec-7-enoyl, n-C14:1) [cytosol]

4. 1,2 diacylglycerol transport via flipping (periplasm to cytoplasm, n-C16:0)
   1,2-Diacyl-sn-glycerol (dihexadecanoyl, n-C16:0) [periplasm] => 1,2-Diacyl-sn-glycerol (dihexadecanoyl, n-C16:0) [cytosol]

5. 1,2 diacylglycerol transport via flipping (periplasm to cytoplasm, n-C16:1)
   1,2-Diacyl-sn-glycerol (dihexadec-9-enoyl, n-C16:1) [periplasm] => 1,2-Diacyl-sn-glycerol (dihexadec-9-enoyl, n-C16:1) [cytosol]

6. 1,2 diacylglycerol transport via flipping (periplasm to cytoplasm, n-C18:0)
   1,2-Diacyl-sn-glycerol (dioctadecanoyl, n-C18:0) [periplasm] => 1,2-Diacyl-sn-glycerol (dioctadecanoyl, n-C18:0) [cytosol]

7. 1,2 diacylglycerol transport via flipping (periplasm to cytoplasm, n-C18:1)
   1,2-Diacyl-sn-glycerol (dioctadec-11-enoyl, n-C18:1) [periplasm] => 1,2-Diacyl-sn-glycerol (dioctadec-11-enoyl, n-C18:1) [cytosol]

8. 2 5 diketo D gluconate transport via proton symport  reversible  periplasm
   2,5-diketo-D-gluconate [periplasm] + H+ [periplasm] => 2,5-diketo-D-gluconate [cytosol] + H+ [cytosol]

9. 2-Acyl-sn-glycero-3-phosphoethanolamine (n-C12:0) transporter via facilitated diffusion (periplasm)
   2-Acyl-sn-glycero-3-phosphoethanolamine (n-C12:0) [periplasm] => 2-Acyl-sn-glycero-3-phosphoethanolamine (n-C12:0) [cytosol]

10. 2-Acyl-sn-glycero-3-phosphoethanolamine (n-C14:1) transporter via facilitated diffusion (periplasm)
   2-Acyl-sn-glycero-3-phosphoethanolamine (n-C14:1) [periplasm] => 2-Acyl-sn-glycero-3-phosphoethanolamine (n-C14:1) [cytosol]

11. 2-Acyl-sn-glycero-3-phosphoethanolamine (n-C16:1) transporter via facilitated diffusion (periplasm)
   2-Acyl-sn-glycero-3-phosphoethanolamine (n-C16:1) [periplasm] => 2-Acyl-sn-glycero-3-phosphoethanolamine (n-C16:1) [cytosol]

12. 2-Acyl-sn-glycero-3-phosphoglycerol (n-C12:0) transporter via facilitated diffusion (periplasm)
   2-Acyl-sn-glycero-3-phosphoglycerol (n-C12:0) [periplasm] => 2-Acyl-sn-glycero-3-phosphoglycerol (n-C12:0) [cytosol]

13. 2-Acyl-sn-glycero-3-phosphoglycerol (n-C14:0) transporter via facilitated diffusion (periplasm)
   2-Acyl-sn-glycero-3-phosphoglycerol (n-C14:0) [periplasm] => 2-Acyl-sn-glycero-3-phosphoglycerol (n-C14:0) [cytosol]

14. 2-Acyl-sn-glycero-3-phosphoglycerol (n-C14:1) transporter via facilitated diffusion (periplasm)
   2-Acyl-sn-glycero-3-phosphoglycerol (n-C14:1) [periplasm] => 2-Acyl-sn-glycero-3-phosphoglycerol (n-C14:1) [cytosol]

15. 2-Acyl-sn-glycero-3-phosphoglycerol (n-C16:0) transporter via facilitated diffusion (periplasm)
   2-Acyl-sn-glycero-3-phosphoglycerol (n-C16:0) [periplasm] => 2-Acyl-sn-glycero-3-phosphoglycerol (n-C16:0) [cytosol]

16. 2-Acyl-sn-glycero-3-phosphoglycerol (n-C16:1) transporter via facilitated diffusion (periplasm)
   2-Acyl-sn-glycero-3-phosphoglycerol (n-C16:1) [periplasm] => 2-Acyl-sn-glycero-3-phosphoglycerol (n-C16:1) [cytosol]

17. 2-Acyl-sn-glycero-3-phosphoglycerol (n-C18:0) transporter via facilitated diffusion (periplasm)
   2-Acyl-sn-glycero-3-phosphoglycerol (n-C18:0) [periplasm] => 2-Acyl-sn-glycero-3-phosphoglycerol (n-C18:0) [cytosol]

18. 2-Acyl-sn-glycero-3-phosphoglycerol (n-C18:1) transporter via facilitated diffusion (periplasm)
   2-Acyl-sn-glycero-3-phosphoglycerol (n-C18:1) [periplasm] => 2-Acyl-sn-glycero-3-phosphoglycerol (n-C18:1) [cytosol]

19. 2 ketogluconate transporter
   2-Dehydro-D-gluconate [periplasm] + H+ [periplasm] => 2-Dehydro-D-gluconate [cytosol] + H+ [cytosol]

20. 3,4DHBZ1t LPAREN pp RPAREN
   3,4-Dihydroxybenzoate [periplasm] + H+ [periplasm] => 3,4-Dihydroxybenzoate [cytosol] + H+ [cytosol]
   Genes: AAFOLC_04680

21. 4 hydroxyphenylacetate transport in via proton symport periplasm
   4 Hydroxyphenylacetic acid C8H8O3 [periplasm] + H+ [periplasm] => 4 Hydroxyphenylacetic acid C8H8O3 [cytosol] + H+ [cytosol]

22. 4 Oxopentanoate transport via Na symport
   4 Oxopentanoate [periplasm] + Sodium [periplasm] => 4 Oxopentanoate [cytosol] + Sodium [cytosol]
   Genes: AAFOLC_19020

23. Acetaldehyde reversible transport (periplasm)
   Acetaldehyde [periplasm] <=> Acetaldehyde [cytosol]
   Genes: none (spontaneous)

24. N-Acetyl-D-glucosamine transport via PEP:Pyr PTS  (periplasm)
   N-Acetyl-D-glucosamine [periplasm] + Phosphoenolpyruvate [cytosol] => N-Acetyl-D-glucosamine 6-phosphate [cytosol] + Pyruvate [cytosol]
   Genes: AAFOLC_03625

25. Citrate transport via sodium symport  periplasm
   Cis-Aconitate [periplasm] + Sodium [periplasm] => Cis-Aconitate [cytosol] + Sodium [cytosol]
   Genes: AAFOLC_20075

26. Cisaconitate transport periplasm
   Cis-Aconitate [periplasm] => Cis-Aconitate [cytosol]
   Genes: AAFOLC_20075

27. Na+/Acetate symport (periplasm)
   Acetate [periplasm] + Sodium [periplasm] => Acetate [cytosol] + Sodium [cytosol]
   Genes: AAFOLC_02220

28. Adenine transport via proton symport (reversible) (periplasm)
   Adenine [periplasm] + H+ [periplasm] => Adenine [cytosol] + H+ [cytosol]
   Genes: AAFOLC_15620

29. AEP transport via ABC system periplasm
   2-Aminoethylphosphonate [periplasm] + ATP [cytosol] + H2O [cytosol] => 2-Aminoethylphosphonate [cytosol] + ADP [cytosol] + H+ [cytosol] + Phosphate [cytosol]
   Genes: AAFOLC_10770 and AAFOLC_10775 and AAFOLC_10780

30. D-alanyl-D-alanine (DalaDala) transport via ABC system (periplasm)
   D-Alanyl-D-alanine [periplasm] + ATP [cytosol] + H2O [cytosol] => ADP [cytosol] + D-Alanyl-D-alanine [cytosol] + H+ [cytosol] + Phosphate [cytosol]
   Genes: (AAFOLC_10560 and AAFOLC_10565) or (AAFOLC_10560 and AAFOLC_10565 and AAFOLC_17460) or (AAFOLC_10560 and AAFOLC_10570 and AAFOLC_17460) or (AAFOLC_10565 and AAFOLC_17455 and AAFOLC_17465) or (AAFOLC_10565 and AAFOLC_17455 and AAFOLC_17460 and AAFOLC_17465)

31. L-alanine transport via ABC system (periplasm)
   L-Alanine [periplasm] + ATP [cytosol] + H2O [cytosol] => ADP [cytosol] + L-Alanine [cytosol] + H+ [cytosol] + Phosphate [cytosol]
   Genes: (AAFOLC_13235 and AAFOLC_13240 and AAFOLC_13245) or (AAFOLC_13235 and AAFOLC_13240 and AAFOLC_13245 and AAFOLC_13250) or (AAFOLC_05885 and AAFOLC_05895 and AAFOLC_05900 and AAFOLC_05910 and AAFOLC_11090) or (AAFOLC_11140 and AAFOLC_13235 and AAFOLC_13240 and AAFOLC_13245 and AAFOLC_13250)

32. L-alanine transport in via sodium symport (periplasm)
   L-Alanine [periplasm] + Sodium [periplasm] => L-Alanine [cytosol] + Sodium [cytosol]
   Genes: AAFOLC_21610

33. L-arginine transport via ABC system (periplasm), EC 3.6.3.21
   L-Arginine [periplasm] + ATP [cytosol] + H2O [cytosol] => ADP [cytosol] + L-Arginine [cytosol] + H+ [cytosol] + Phosphate [cytosol]
   Genes: AAFOLC_08160 or AAFOLC_08950 or (AAFOLC_05570 and AAFOLC_11340) or (AAFOLC_12985 and AAFOLC_12990 and AAFOLC_12995 and AAFOLC_13000)

34. L-aspartate transport via ABC system (periplasm), EC 3.6.3.21
   L-Aspartate [periplasm] + ATP [cytosol] + H2O [cytosol] => ADP [cytosol] + L-Aspartate [cytosol] + H+ [cytosol] + Phosphate [cytosol]
   Genes: AAFOLC_08160 or (AAFOLC_12985 and AAFOLC_12990 and AAFOLC_12995 and AAFOLC_13000)

35. Transport of (r)-3-hydroxybutanoate [extraorganism-cytosol](passive)
   (R)-3-Hydroxybutanoate [periplasm] + H+ [periplasm] => (R)-3-Hydroxybutanoate [cytosol] + H+ [cytosol]
   Genes: AAFOLC_12885

36. R 3 Hydroxy acid transport diffusion C40   periplasm
   (R)-3-Hydroxybutanoate [periplasm] <=> (R)-3-Hydroxybutanoate [cytosol]

37. Calcium transport via ABC system (periplasm), EC 3.6.3.8
   ATP [cytosol] + Calcium [periplasm] + H2O [cytosol] => ADP [cytosol] + Calcium [cytosol] + H+ [cytosol] + Phosphate [cytosol]
   Genes: AAFOLC_10105 or AAFOLC_10180

38. Cadmium (Cd+2) transport out via proton antiport (periplasm)
   Cadmium [cytosol] + H+ [periplasm] + Potassium [periplasm] => Cadmium [periplasm] + H+ [cytosol] + Potassium [cytosol]
   Genes: AAFOLC_10360 or AAFOLC_10860

39. L-Cysteinylglycine (Cys-Gly) transport via ABC system (periplasm)
   ATP [cytosol] + Cys Gly [periplasm] + H2O [cytosol] => ADP [cytosol] + Cys Gly [cytosol] + H+ [cytosol] + Phosphate [cytosol]
   Genes: (AAFOLC_10560 and AAFOLC_10565) or (AAFOLC_10560 and AAFOLC_10565 and AAFOLC_17460) or (AAFOLC_10560 and AAFOLC_10570 and AAFOLC_17460)

40. Chitobiose transport via PEP:Pyr PTS (periplasm)
   N,N'-diacetylchitobiose [periplasm] + Phosphoenolpyruvate [cytosol] => Diacetylchitobiose-6-phosphate [cytosol] + Pyruvate [cytosol]
   Genes: AAFOLC_03625

41. Cinnamic acid transport  diffusion  periplasm
   Trans-Cinnamate [cytosol] <=> Trans-Cinnamate [periplasm]

42. Citrate transport via sodium symport  periplasm
   Citrate [periplasm] + Sodium [periplasm] => Citrate [cytosol] + Sodium [cytosol]
   Genes: AAFOLC_20075

43. Citrate transport periplasm
   Citrate [periplasm] => Citrate [cytosol]
   Genes: AAFOLC_20075

44. CO2 transporter via diffusion (periplasm)
   CO2 [periplasm] <=> CO2 [cytosol]
   Genes: none (spontaneous)

45. Cobalt transport out via proton antiporter (periplasm)
   Co2+ [cytosol] + H+ [periplasm] + Potassium [periplasm] => Co2+ [periplasm] + H+ [cytosol] + Potassium [cytosol]
   Genes: AAFOLC_10360 or AAFOLC_10860

46. L-carnitine transport via ABC system (periplasm)
   ATP [cytosol] + L-Carnitine [periplasm] + H2O [cytosol] => ADP [cytosol] + L-Carnitine [cytosol] + H+ [cytosol] + Phosphate [cytosol]
   Genes: AAFOLC_16870

47. L-carnitine outward transport (H+ antiport)
   L-Carnitine [periplasm] + H+ [periplasm] => L-Carnitine [cytosol] + H+ [cytosol]
   Genes: AAFOLC_21075

48. Crotonobetaine transport via ABC system (periplasm)
   ATP [cytosol] + Crotonobetaine [periplasm] + H2O [cytosol] => ADP [cytosol] + Crotonobetaine [cytosol] + H+ [cytosol] + Phosphate [cytosol]
   Genes: AAFOLC_16870

49. Cronobetaine outward transport (H+ antiport)
   Crotonobetaine [periplasm] + H+ [periplasm] <=> Crotonobetaine [cytosol] + H+ [cytosol]
   Genes: AAFOLC_21075

50. Copper transport via ABC system (periplasm), EC 3.6.3.4
   ATP [cytosol] + Copper [periplasm] + H2O [cytosol] => ADP [cytosol] + Copper [cytosol] + H+ [cytosol] + Phosphate [cytosol]
   Genes: AAFOLC_00825 or AAFOLC_06590

51. Cyanate transport via proton symport  periplasm
   Hydrogen cyanide [periplasm] + H+ [periplasm] => Hydrogen cyanide [cytosol] + H+ [cytosol]

52. Co transport via diffusion (periplasm to cytosol)
   Carbon monoxide [periplasm] <=> Carbon monoxide [cytosol]
   Genes: none (spontaneous)

53. D-alanine transport via ABC peptide transporter
   D-Alanine [periplasm] + ATP [cytosol] + H2O [cytosol] => ADP [cytosol] + D-Alanine [cytosol] + H+ [cytosol] + Phosphate [cytosol]
   Genes: AAFOLC_12280 and AAFOLC_13220 and AAFOLC_13235 and AAFOLC_13240 and AAFOLC_13250

54. D tyrosine reversible transport via proton symport  periplasm
   H+ [periplasm] + D Tyrosine [periplasm] => H+ [cytosol] + D Tyrosine [cytosol]

55. 1-deoxy-d-xyluose transport
   1-deoxy-D-xylulose [periplasm] + H+ [periplasm] => 1-deoxy-D-xylulose [cytosol] + H+ [cytosol]

56. Ethanol reversible transport via diffusion (periplasm)
   Ethanol [periplasm] <=> Ethanol [cytosol]
   Genes: none (spontaneous)

57. Fatty-acid--CoA ligase (pentanoate / valerate transport via vectoral Co-A coupling)
   ATP [cytosol] + CoA [cytosol] + H+ [periplasm] + Pentanoate [periplasm] => AMP [cytosol] + H+ [cytosol] + Diphosphate [cytosol] + Pentanoyl-CoA [cytosol]
   Genes: AAFOLC_02280

58. Iron(II) transport out via antiport (periplasm)
   Fe2+ [cytosol] + H+ [periplasm] + Potassium [periplasm] => Fe2+ [periplasm] + H+ [cytosol] + Potassium [cytosol]
   Genes: AAFOLC_10360

59. Enterochelin transport2 via ABC system periplasm
   ATP [cytosol] + Enterochelin [cytosol] + H2O [cytosol] => ADP [cytosol] + Enterochelin [periplasm] + H+ [cytosol] + Phosphate [cytosol]
   Genes: AAFOLC_18485

60. Enterochelin transport (secretion)
   Enterochelin [cytosol] + H+ [periplasm] => Enterochelin [periplasm] + H+ [cytosol]
   Genes: AAFOLC_14300

61. Formamide transport
   Formamide [cytosol] <=> Formamide [periplasm]

62. Fructose transport via PEP:Pyr PTS (f6p generating) (periplasm)
   D-Fructose [periplasm] + Phosphoenolpyruvate [cytosol] => D-Fructose 6-phosphate [cytosol] + Pyruvate [cytosol]
   Genes: AAFOLC_03625

63. D-fructose transport via PEP:Pyr PTS (periplasm)
   D-Fructose [periplasm] + Phosphoenolpyruvate [cytosol] => D-Fructose 1-phosphate [cytosol] + Pyruvate [cytosol]
   Genes: AAFOLC_03625

64. Sn-glycerol-3-phosphoethanolamine transport via ABC system (periplasm)
   ATP [cytosol] + Sn-Glycero-3-phosphoethanolamine [periplasm] + H2O [cytosol] => ADP [cytosol] + Sn-Glycero-3-phosphoethanolamine [cytosol] + H+ [cytosol] + Phosphate [cytosol]
   Genes: AAFOLC_20350

65. D-galactose transport in via proton symport (periplasm)
   D-Galactose [periplasm] + H+ [periplasm] => D-Galactose [cytosol] + H+ [cytosol]
   Genes: AAFOLC_10600

66. D-glucose transport via ABC system (periplasm), EC 3.6.3.17
   ATP [cytosol] + D-Glucose [periplasm] + H2O [cytosol] => ADP [cytosol] + D-Glucose [cytosol] + H+ [cytosol] + Phosphate [cytosol]
   Genes: AAFOLC_20350

67. D-glucose transport via PEP:Pyr PTS (periplasm)
   D-Glucose [periplasm] + Phosphoenolpyruvate [cytosol] => D-Glucose 6-phosphate [cytosol] + Pyruvate [cytosol]
   Genes: AAFOLC_03625

68. D-glucose transport in via proton symport (periplasm)
   D-Glucose [periplasm] + H+ [periplasm] => D-Glucose [cytosol] + H+ [cytosol]
   Genes: AAFOLC_10600

69. L-glutamate transport via ABC system (periplasm), EC 3.6.3.21
   ATP [cytosol] + L-Glutamate [periplasm] + H2O [cytosol] => ADP [cytosol] + L-Glutamate [cytosol] + H+ [cytosol] + Phosphate [cytosol]
   Genes: AAFOLC_08160 or (AAFOLC_12985 and AAFOLC_12990 and AAFOLC_12995 and AAFOLC_13000)

70. L-glutamate transport via proton symport, reversible (periplasm)
   L-Glutamate [periplasm] + H+ [periplasm] => L-Glutamate [cytosol] + H+ [cytosol]
   Genes: AAFOLC_14005 and AAFOLC_14010

71. Na+/glutamate symport (periplasm)
   L-Glutamate [periplasm] + Sodium [periplasm] => L-Glutamate [cytosol] + Sodium [cytosol]
   Genes: AAFOLC_12895 or (AAFOLC_14005 and AAFOLC_14010)

72. Sn-Glycerol 2-phosphate transport via ABC system (periplasm)
   ATP [cytosol] + Glycerol 2-phosphate [periplasm] + H2O [cytosol] => ADP [cytosol] + Glycerol 2-phosphate [cytosol] + H+ [cytosol] + Phosphate [cytosol]
   Genes: AAFOLC_20350

73. Glycolate transport via sodium symport (periplasm)
   Glycolate [periplasm] + Sodium [periplasm] => Glycolate [cytosol] + Sodium [cytosol]
   Genes: AAFOLC_02220

74. Glycerol transport via channel (periplasm)
   Glycerol [cytosol] <=> Glycerol [periplasm]
   Genes: none (spontaneous)

75. Glycine transport in via sodium symport (periplasm)
   Glycine [periplasm] + Sodium [periplasm] => Glycine [cytosol] + Sodium [cytosol]
   Genes: AAFOLC_21610

76. Guanine transport in via proton symport (periplasm)
   Guanine [periplasm] + H+ [periplasm] => Guanine [cytosol] + H+ [cytosol]
   Genes: AAFOLC_18135

77. H2O transport via diffusion (periplasm)
   H2O [periplasm] <=> H2O [cytosol]
   Genes: AAFOLC_01390 (can also be spontaneous)

78. Hydrogen transport diffusion (periplasm)
   Hydrogen [periplasm] <=> Hydrogen [cytosol]
   Genes: (AAFOLC_17895 and AAFOLC_17900 and AAFOLC_17905 and AAFOLC_17910) (can also be spontaneous)

79. S 3 Hydroxyacetylthio acid transport diffusion C40   periplasm
   3 Hydroxy 4 acetylthiobutanoic acid [periplasm] <=> 3 Hydroxy 4 acetylthiobutanoic acid [cytosol]

80. Mercury  Hg2  transport via diffusion  periplasm to cytoplasm
   Mercury charged 2 [periplasm] => Mercury charged 2 [cytosol]

81. L-histidine transport via ABC system (periplasm), EC 3.6.3.21
   ATP [cytosol] + H2O [cytosol] + L-Histidine [periplasm] => ADP [cytosol] + H+ [cytosol] + L-Histidine [cytosol] + Phosphate [cytosol]
   Genes: AAFOLC_08160 or (AAFOLC_12985 and AAFOLC_12990 and AAFOLC_12995 and AAFOLC_13000) or (AAFOLC_05885 and AAFOLC_05895 and AAFOLC_05900 and AAFOLC_05910 and AAFOLC_11090)

82. H+/K+ gastric/non-gastric P-ATPase and ABC ATPase (periplasm), EC 3.6.3.10, 3.6.3.12
   ATP [cytosol] + H2O [cytosol] + Potassium [periplasm] => ADP [cytosol] + H+ [periplasm] + Potassium [cytosol] + Phosphate [cytosol]
   Genes: AAFOLC_19085

83. Citrate transport via sodium symport  periplasm
   Isocitrate [periplasm] + Sodium [periplasm] => Isocitrate [cytosol] + Sodium [cytosol]
   Genes: AAFOLC_20075

84. Isocitrate transport periplasm
   Isocitrate [periplasm] => Isocitrate [cytosol]
   Genes: AAFOLC_20075

85. L-isoleucine transport via ABC system (periplasm)
   ATP [cytosol] + H2O [cytosol] + L-Isoleucine [periplasm] => ADP [cytosol] + H+ [cytosol] + L-Isoleucine [cytosol] + Phosphate [cytosol]
   Genes: (AAFOLC_13235 and AAFOLC_13240 and AAFOLC_13245) or (AAFOLC_12985 and AAFOLC_12990 and AAFOLC_12995 and AAFOLC_13000) or (AAFOLC_13235 and AAFOLC_13240 and AAFOLC_13245 and AAFOLC_13250) or (AAFOLC_11045 and AAFOLC_11050 and AAFOLC_11120 and AAFOLC_11125 and AAFOLC_11130) or (AAFOLC_11140 and AAFOLC_13235 and AAFOLC_13240 and AAFOLC_13245 and AAFOLC_13250) or (AAFOLC_12280 and AAFOLC_13220 and AAFOLC_13235 and AAFOLC_13240 and AAFOLC_13250)

86. Indole transport via proton symport, irreversible (periplasm)
   H+ [periplasm] + Indole [periplasm] => H+ [cytosol] + Indole [cytosol]
   Genes: AAFOLC_08680 or AAFOLC_09435 or AAFOLC_19640 or (AAFOLC_08680 and AAFOLC_09435) or (AAFOLC_08680 and AAFOLC_19640)

87. Lactose transport via proton aniport (periplasm)
   H+ [periplasm] + Lactose [cytosol] => H+ [cytosol] + Lactose [periplasm]
   Genes: AAFOLC_18690

88. L-leucine transport via ABC system (periplasm)
   ATP [cytosol] + H2O [cytosol] + L-Leucine [periplasm] => ADP [cytosol] + H+ [cytosol] + L-Leucine [cytosol] + Phosphate [cytosol]
   Genes: (AAFOLC_13235 and AAFOLC_13240 and AAFOLC_13245) or (AAFOLC_12290 and AAFOLC_13235 and AAFOLC_13240 and AAFOLC_13245) or (AAFOLC_12985 and AAFOLC_12990 and AAFOLC_12995 and AAFOLC_13000) or (AAFOLC_13235 and AAFOLC_13240 and AAFOLC_13245 and AAFOLC_13250) or (AAFOLC_05885 and AAFOLC_05895 and AAFOLC_05900 and AAFOLC_05910 and AAFOLC_11090) or (AAFOLC_11045 and AAFOLC_11050 and AAFOLC_11120 and AAFOLC_11125 and AAFOLC_11130) or (AAFOLC_11140 and AAFOLC_13235 and AAFOLC_13240 and AAFOLC_13245 and AAFOLC_13250) or (AAFOLC_12280 and AAFOLC_13220 and AAFOLC_13235 and AAFOLC_13240 and AAFOLC_13250) or (AAFOLC_12290 and AAFOLC_13235 and AAFOLC_13240 and AAFOLC_13245 and AAFOLC_13250)

89. L-lysine transport via ABC system (periplasm), EC 3.6.3.21
   ATP [cytosol] + H2O [cytosol] + L-Lysine [periplasm] => ADP [cytosol] + H+ [cytosol] + L-Lysine [cytosol] + Phosphate [cytosol]
   Genes: AAFOLC_05565 or AAFOLC_08160 or (AAFOLC_05570 and AAFOLC_11340)

90. Maltohexaose transport via ABC system (periplasm)
   ATP [cytosol] + H2O [cytosol] + Maltohexaose [periplasm] => ADP [cytosol] + H+ [cytosol] + Maltohexaose [cytosol] + Phosphate [cytosol]
   Genes: AAFOLC_00285 or AAFOLC_20350

91. Cytosine transport in via proton symport  periplasm
   5-Methylcytosine [periplasm] + H+ [periplasm] => 5-Methylcytosine [cytosol] + H+ [cytosol]

92. Melibiose transport in via antiport (periplasm)
   H+ [periplasm] + Melibiose [cytosol] => H+ [cytosol] + Melibiose [periplasm]
   Genes: AAFOLC_18690

93. L-methionine transport via ABC system (periplasm)
   ATP [cytosol] + H2O [cytosol] + L-Methionine [periplasm] => ADP [cytosol] + H+ [cytosol] + L-Methionine [cytosol] + Phosphate [cytosol]
   Genes: AAFOLC_02800 or AAFOLC_03900 or AAFOLC_06755 or (AAFOLC_12985 and AAFOLC_12990 and AAFOLC_12995 and AAFOLC_13000)

94. Magnesium transport in via proton symport (periplasm)
   H+ [periplasm] + Magnesium [periplasm] => H+ [cytosol] + Magnesium [cytosol]
   Genes: AAFOLC_09525

95. Manganese (Mn+2) transport in via proton symport (periplasm)
   H+ [periplasm] + Manganese [periplasm] => H+ [cytosol] + Manganese [cytosol]
   Genes: AAFOLC_04380 or (AAFOLC_10995 and AAFOLC_11005)